One subsystem of Path2Models BMID000000140223, a genome-scale metabolic model of Haemophilus somnus (strain 129Pt): 24 reactions and 41 genes.
The model assigns no subsystems; reactions are grouped by the KEGG pathway of their KEGG reaction, so a group may be only a fragment of its pathway. Arrows are two-way because the pipeline did not curate directions.

1. D-fructose-1,6-bisphosphate D-glyceraldehyde-3-phosphate-lyase (glycerone-phosphate-forming), EC 4.1.2.13
   D-fructofuranose 1,6-bisphosphate(4-) <-> D-glyceraldehyde 3-phosphate + glycerone phosphate  (intracellular)
   Genes: HS_0206 or MetaCyc_GJ7V_58_MONOMER or MetaCyc_GJ7V_216_MONOMER

2. 2-dehydro-3-deoxy-D-gluconate-6-phosphate D-glyceraldehyde-3-phosphate-lyase, EC 4.1.2.-, 4.1.2.14
   pyruvate + D-glyceraldehyde 3-phosphate <-> 2-dehydro-3-deoxy-6-phosphonato-D-gluconate(3-)  (intracellular)
   Genes: HS_1603 or MetaCyc_GJ7V_1684_MONOMER

3. ATP:2-dehydro-3-deoxy-D-gluconate 6-phosphotransferase, EC 2.7.1.45
   H(+) + 2-dehydro-3-deoxy-6-phosphonato-D-gluconate(3-) + ADP <-> ATP + 2-dehydro-3-deoxy-D-gluconate  (intracellular)
   Genes: HS_1329 or MetaCyc_GJ7V_1385_MONOMER

4. 6-Phospho-D-gluconate hydro-lyase(2-dehydro-3-deoxy-6-phospho-D-gluconate-forming), EC 4.2.1.12
   H2O + 2-dehydro-3-deoxy-6-phosphonato-D-gluconate(3-) <-> 6-phosphonatooxy-D-gluconate  (intracellular)
   Genes: MetaCyc_GJ7V_357_MONOMER

5. 6-phospho-D-gluconate:NADP+ 2-oxidoreductase (decarboxylating), EC 1.1.1.-, 1.1.1.44
   CO(2) + D-ribulose 5-phosphate(2-) + NADPH <-> 6-phosphonatooxy-D-gluconate + NADP(+)  (intracellular)
   Genes: HS_1654 or MetaCyc_GJ7V_1735_MONOMER

6. 6-Phospho-D-glucono-1,5-lactone lactonohydrolase, EC 3.1.1.31
   H2O + 6-O-phosphono-D-glucono-1,5-lactone <-> H(+) + 6-phosphonatooxy-D-gluconate  (intracellular)
   Genes: HS_1652 or MetaCyc_GJ7V_1733_MONOMER

7. ATP:D-Gluconate 6-phosphotransferase, EC 2.7.1.12
   H(+) + 6-phosphonatooxy-D-gluconate + ADP <-> ATP + D-gluconate  (intracellular)
   Genes: HS_0379 or MetaCyc_GJ7V_396_MONOMER

8. D-Glucono-1,5-lactone lactonohydrolase, EC 3.1.1.17
   H2O + D-glucono-1,5-lactone <-> H(+) + D-gluconate  (intracellular)
   Genes: HS_0766 or MetaCyc_GJ7V_798_MONOMER

9. D-glucose-6-phosphate:NADP+ 1-oxidoreductase, EC 1.1.1.49
   H(+) + 6-O-phosphono-D-glucono-1,5-lactone + NADPH <-> NADP(+) + beta-D-glucose 6-phosphate(2-)  (intracellular)
   Genes: HS_1651 or MetaCyc_GJ7V_1732_MONOMER

10. alpha-D-Glucose 6-phosphate ketol-isomerase, EC 5.1.3.15, 5.3.1.9
   alpha-D-glucose 6-phosphate(2-) <-> beta-D-glucose 6-phosphate(2-)  (intracellular)
   Genes: HS_0938

11. 2-deoxy-D-ribose-5-phosphate acetaldehyde-lyase (D-glyceraldehyde-3-phosphate-forming), EC 4.1.2.4
   D-glyceraldehyde 3-phosphate + acetaldehyde <-> 2-deoxy-D-ribofuranose 5-phosphate(2-)  (intracellular)
   Genes: HS_0748 or MetaCyc_GJ7V_780_MONOMER

12. R02750, EC 2.7.1.15
   H(+) + 2-deoxy-D-ribofuranose 5-phosphate(2-) + ADP <-> ATP + Deoxyribose  (intracellular)
   Genes: HS_0225 or HS_0749

13. 2-deoxy-D-ribose 1-phosphate 1,5-phosphomutase, EC 5.4.2.7
   2-deoxy-alpha-D-ribose 1-phosphate(2-) <-> 2-deoxy-D-ribofuranose 5-phosphate(2-)  (intracellular)
   Genes: MetaCyc_GJ7V_1751_MONOMER

14. Sedoheptulose-7-phosphate:D-glyceraldehyde-3-phosphate glycolaldehyde transferase, EC 2.2.1.1
   sedoheptulose 7-phosphate(2-) + D-glyceraldehyde 3-phosphate <-> D-xylulose 5-phosphate(2-) + D-ribose 5-phosphate  (intracellular)
   Genes: HS_0551 or MetaCyc_GJ7V_575_MONOMER

15. ATP:D-ribose-5-phosphate diphosphotransferase, EC 2.7.6.1
   H(+) + AMP + 5-phosphoribosyl diphosphate <-> ATP + D-ribose 5-phosphate  (intracellular)
   Genes: HS_0996 or MetaCyc_GJ7V_1030_MONOMER

16. ATP:D-ribose 5-phosphotransferase, EC 2.7.1.15
   H(+) + ADP + D-ribose 5-phosphate <-> ATP + beta-D-ribose  (intracellular)
   Genes: HS_0225 or HS_0749

17. D-ribose-5-phosphate aldose-ketose-isomerase, EC 5.3.1.20, 5.3.1.6
   D-ribulose 5-phosphate(2-) <-> D-ribose 5-phosphate  (intracellular)
   Genes: HS_0123 or MetaCyc_GJ7V_126_MONOMER

18. D-Ribulose-5-phosphate 3-epimerase, EC 5.1.3.1
   D-xylulose 5-phosphate(2-) <-> D-ribulose 5-phosphate(2-)  (intracellular)
   Genes: HS_0057 or HS_0175 or MetaCyc_GJ7V_60_MONOMER or MetaCyc_GJ7V_181_MONOMER

19. D-Fructose 6-phosphate:D-glyceraldehyde-3-phosphate glycolaldehyde transferase, EC 2.2.1.1
   D-xylulose 5-phosphate(2-) + D-erythrose 4-phosphate(2-) <-> D-glyceraldehyde 3-phosphate + beta-D-fructofuranose 6-phosphate(2-)  (intracellular)
   Genes: HS_0551 or MetaCyc_GJ7V_575_MONOMER

20. sedoheptulose-7-phosphate:D-glyceraldehyde-3-phosphate glyceronetransferase, EC 2.2.1.2
   D-erythrose 4-phosphate(2-) + beta-D-fructofuranose 6-phosphate(2-) <-> sedoheptulose 7-phosphate(2-) + D-glyceraldehyde 3-phosphate  (intracellular)
   Genes: HS_0204 or MetaCyc_GJ7V_214_MONOMER

21. ATP:D-fructose-6-phosphate 1-phosphotransferase, EC 2.7.1.11
   H(+) + D-fructofuranose 1,6-bisphosphate(4-) + ADP <-> ATP + beta-D-fructofuranose 6-phosphate(2-)  (intracellular)
   Genes: HS_0485 or HS_1248 or MetaCyc_GJ7V_508_MONOMER

22. D-Fructose-1,6-bisphosphate 1-phosphohydrolase, EC 3.1.3.11
   H2O + D-fructofuranose 1,6-bisphosphate(4-) <-> beta-D-fructofuranose 6-phosphate(2-) + phosphate  (intracellular)
   Genes: HS_1248 or HS_0485 or MetaCyc_GJ7V_1303_MONOMER

23. alpha-D-Glucose 6-phosphate ketol-isomerase, EC 5.3.1.9
   beta-D-fructofuranose 6-phosphate(2-) <-> alpha-D-glucose 6-phosphate(2-)  (intracellular)
   Genes: HS_0938 or MetaCyc_GJ7V_972_MONOMER

24. ADP:D-fructose-6-phosphate 1-phosphotransferase, EC 2.7.1.146
   H(+) + AMP + D-fructofuranose 1,6-bisphosphate(4-) <-> ADP + beta-D-fructofuranose 6-phosphate(2-)  (intracellular)
   Genes: HS_0485 or HS_1248

Subsystem: Pentose phosphate pathway